Pyrimidine catabolism in Enterobacter cloacae subsp cloacae 08XA1
Subsystem of AGORA2 Enterobacter cloacae subsp cloacae 08XA1, a genome-scale metabolic model of Enterobacter cloacae subsp cloacae 08XA1, version 2.01. It holds 16 reactions and 18 genes.

1. ATP:2-deoxy-5-hydroxymethylcytidine-5-diphosphate phosphotransferase
   2-Deoxy-5-hydroxymethylcytidine-5-diphosphate + ATP <=> 2-Deoxy-5-hydroxymethylcytidine-5-triphosphate + ADP  (cytosol)
   Genes: ndk

2. Cytosine Deaminase, EC 3.5.4.1
   cytosine + H2O + H+ => Ammonium + uracil  (cytosol)
   Genes: A965_RS0103935 or WP_017383269.1

3. Pyrimidine-Nucleoside Phosphorylase (Uracil), EC 2.4.2.2, 2.4.2.3
   phosphate + Uridine <=> alpha-D-Ribose 1-phosphate + uracil  (cytosol)
   Genes: A965_RS0111125 or udp

4. dCTP aminohydrolase (dUMP-forming)
   dCTP + 2 H2O => dUMP + Ammonium + Diphosphate  (cytosol)
   Genes: A965_RS0109235 or WP_017383380.1

5. 5-Nucleotidase (dUMP), EC 3.1.3.5, 3.1.3.89
   dUMP + H2O => Deoxyuridine + phosphate  (cytosol)
   Genes: A965_RS0108000 or A965_RS0104905

6. Dihydropyrimidinase (5, 6-Dihydrouracil), EC 3.5.2.2
   5,6-dihydrouracil + H2O => N-carbamoyl-beta-alaninate + H+  (cytosol)
   Genes: A965_RS0114830

7. Dihydropyrimidinase (Dihydrothymine), EC 3.5.2.2
   5,6-dihydrothymine + H2O => 3-Ureidoisobutyrate + H+  (cytosol)
   Genes: A965_RS0114830

8. DUTP Diphosphatase, EC 3.6.1.-, 3.6.1.23, 3.6.1.9
   dUTP + H2O => dUMP + H+ + Diphosphate  (cytosol)
   Genes: (dut or A965_RS0111515) or (WP_015571025.1 or A965_RS0115495 or WP_003862545.1)

9. 5-Methylcytosine aminohydrolase, EC 3.5.4.1
   5-Methylcytosine + H2O + H+ => Ammonium + Thymine  (cytosol)
   Genes: A965_RS0103935 or WP_017383269.1

10. Thymidine Phosphorylase, EC 2.4.2.2, 2.4.2.4
   phosphate + Thymidine <=> 2-Deoxy-D-ribose 1-phosphate + Thymine  (cytosol)
   Genes: WP_017383831.1 or A965_RS0113710

11. 5-Nucleotidase (UMP), EC 3.1.3.5
   H2O + UMP => phosphate + Uridine  (cytosol)
   Genes: A965_RS0108000

12. 5-Nucleotidase (dCMP), EC 3.1.3.5, 3.1.3.89
   dCMP + H2O => Deoxycytidine + phosphate  (cytosol)
   Genes: A965_RS0108000

13. Deoxycytidine Deaminase, EC 3.5.4.5
   Deoxycytidine + H2O + H+ => Deoxyuridine + Ammonium  (cytosol)
   Genes: (A965_RS0109235 or WP_017383380.1) or A965_RS0108130

14. 5-Nucleotidase (CMP), EC 3.1.3.5, 3.1.3.91
   CMP + H2O => Cytidine + phosphate  (cytosol)
   Genes: A965_RS0108000

15. Cytidine Deaminase, EC 3.5.4.5
   Cytidine + H2O + H+ => Ammonium + Uridine  (cytosol)
   Genes: (A965_RS0109235 or WP_017383380.1) or A965_RS0108130

16. 5-Nucleotidase (dTMP), EC 3.1.3.35, 3.1.3.5, 3.1.3.89
   dTMP + H2O => phosphate + Thymidine  (cytosol)
   Genes: A965_RS0108000

Genes: ndk, A965_RS0103935, WP_017383269.1, A965_RS0109235, WP_017383380.1, A965_RS0108130, A965_RS0114830, dut, A965_RS0111515, WP_015571025.1, A965_RS0115495, WP_003862545.1, A965_RS0108000, A965_RS0104905, A965_RS0111125, udp, WP_017383831.1, A965_RS0113710